AGORA 1.03 Brevibacterium casei S18: Inositol phosphate metabolism
Organism: Brevibacterium casei S18
11 reactions and 9 genes.

- 1D-myo-inositol 1-phosphate(2-) <=> D-Glucose 6-phosphate in the cytosol. Myo-inositol-1-phosphate isomerase, encoded by g.25726.CDS.220.
- H2O + 1D-myo-inositol 1-phosphate(2-) => myo-inositol + phosphate in the cytosol. Myo-Inositol 1-Phosphatase (EC 3.1.3.25), encoded by g.25726.CDS.1325.
- myo-inositol + NAD+ => 2-Inosose + H+ + NADH in the cytosol. inositol 2 dehydrogenase (EC 1.1.1.18), encoded by g.25726.CDS.3188 or g.25726.CDS.3186.
- 2-Inosose => D-2,3-Diketo 4-deoxy-epi-inositol + H2O in the cytosol. 2-Inosose dehydratase (EC 4.2.1.44), encoded by g.25726.CDS.3155.
- D-2,3-Diketo 4-deoxy-epi-inositol + H2O => 2-deoxy-5-keto-D-gluconic acid + H+ in the cytosol. D-2,3-Diketo 4-deoxy-epi-inositol dehydratase (EC 3.7.1), encoded by g.25726.CDS.3124.
- 5-Deoxy glucuronic acid <=> 2-deoxy-5-keto-D-gluconic acid in the cytosol. 5-deoxy-glucuronate isomerase (EC 5.3.1.-), encoded by g.25726.CDS.3084.
- ATP + 2-deoxy-5-keto-D-gluconic acid => ADP + 6-phosphonato-5-dehydro-2-deoxy-D-gluconate(3-) + H+ in the cytosol. 2-Deoxy-5-Keto-D-gluconate kinase (EC 2.7.1.92), encoded by g.25726.CDS.3251 and g.25726.CDS.3084.
- 6-phosphonato-5-dehydro-2-deoxy-D-gluconate(3-) => Dihydroxyacetone phosphate + 3-oxopropanoate in the cytosol. 2-Deoxy-5-keto-D-gluconate 6-phosphate aldolase (EC 4.1.2.29), encoded by g.25726.CDS.3038.
- D-2,3-Diketo 4-deoxy-epi-inositol + H2O => 5-Deoxy glucuronic acid + H+ in the cytosol. D-2,3-Dikety 4-deoxy-epi-inisitol dehydratase, encoded by g.25726.CDS.3124.
- H2O + 1D-myo-inositol 3-phosphate(2-) => myo-inositol + phosphate in the cytosol. Myo-Inositol 3-Phosphatase (EC 3.1.3.25), encoded by g.25726.CDS.1325.
- H2O + 1D-myo-inositol 4-phosphate(2-) => myo-inositol + phosphate in the cytosol. Myo-Inositol 4-Phosphatase (EC 3.1.3.25), encoded by g.25726.CDS.1325.